A KEGG organism pathway
Organism: Leclercia sp. W6 (Prokaryotes > Bacteria > Enterobacteria > Leclercia)
Derived from the reference map by orthology, which does not show that the pathway is active here.

## Reaction sequence 1
1. beta-D-Glucose 6-phosphate => D-Glucono-1,5-lactone 6-phosphate. beta-D-Glucose 6-phosphate + NADP+ <=> D-Glucono-1,5-lactone 6-phosphate + NADPH + H+ (R02736, EC 1.1.1.363, 1.1.1.49). Catalysed by glucose-6-phosphate 1-dehydrogenase: zwf (DVA43_03710). Alternatively: beta-D-Glucose 6-phosphate + NAD+ <=> D-Glucono-1,5-lactone 6-phosphate + NADH + H+ (R10907, EC 1.1.1.363). Catalysed by glucose-6-phosphate 1-dehydrogenase: zwf.
2. D-Glucono-1,5-lactone 6-phosphate => 6-Phospho-D-gluconate. D-Glucono-1,5-lactone 6-phosphate + H2O <=> 6-Phospho-D-gluconate (R02035, EC 3.1.1.31). Catalysed by 6-phosphogluconolactonase: DVA43_11125, DVA43_15360.
3. 6-Phospho-D-gluconate => D-Ribulose 5-phosphate. 6-Phospho-D-gluconate + NADP+ <=> D-Ribulose 5-phosphate + CO2 + NADPH + H+ (R01528, EC 1.1.1.44). Catalysed by 6-phosphogluconate dehydrogenase: DVA43_02855. Alternatively: 6-Phospho-D-gluconate + NAD+ <=> D-Ribulose 5-phosphate + CO2 + NADH + H+ (R10221, EC 1.1.1.343). Catalysed by 6-phosphogluconate dehydrogenase: DVA43_02855.
4. D-Ribulose 5-phosphate <=> D-Xylulose 5-phosphate (R01529, EC 5.1.3.1). Catalysed by ribulose-phosphate 3-epimerase: DVA43_19830.
5. From the product of step 3: D-Ribulose 5-phosphate <=> D-Ribose 5-phosphate. D-Ribose 5-phosphate <=> D-Ribulose 5-phosphate (R01056, EC 5.3.1.6). Catalysed by ribose 5-phosphate isomerase A: DVA43_22655.
6. D-Ribose 5-phosphate + D-Xylulose 5-phosphate <=> Sedoheptulose 7-phosphate + D-Glyceraldehyde 3-phosphate. Sedoheptulose 7-phosphate + D-Glyceraldehyde 3-phosphate <=> D-Ribose 5-phosphate + D-Xylulose 5-phosphate (R01641, EC 2.2.1.1). Catalysed by transketolase: tkt (DVA43_01095), DVA43_12135, DVA43_12140, tkt (DVA43_22610).
7. Sedoheptulose 7-phosphate + D-Glyceraldehyde 3-phosphate <=> D-Erythrose 4-phosphate + D-Fructose 6-phosphate (R08575, EC 2.2.1.2). Catalysed by transaldolase: tal (DVA43_01100), tal (DVA43_14370).
8. D-Erythrose 4-phosphate + D-Xylulose 5-phosphate <=> D-Fructose 6-phosphate + D-Glyceraldehyde 3-phosphate. D-Fructose 6-phosphate + D-Glyceraldehyde 3-phosphate <=> D-Erythrose 4-phosphate + D-Xylulose 5-phosphate (R01067, EC 2.2.1.1). Catalysed by transketolase: tkt, DVA43_12135, DVA43_12140.
9. D-Fructose 6-phosphate <=> alpha-D-Glucose 6-phosphate. alpha-D-Glucose 6-phosphate <=> D-Fructose 6-phosphate (R13199, EC 5.3.1.9). Catalysed by glucose-6-phosphate isomerase: DVA43_16385.
10. alpha-D-Glucose 6-phosphate <=> beta-D-Glucose 6-phosphate (R02739, EC 5.3.1.9). Catalysed by glucose-6-phosphate isomerase: DVA43_16385.

## Reaction sequence 2
1. alpha-D-Glucose => alpha-D-Glucose 6-phosphate. ATP + alpha-D-Glucose <=> ADP + alpha-D-Glucose 6-phosphate (R01786, EC 2.7.1.2). Catalysed by glucokinase: DVA43_01320.
2. alpha-D-Glucose 6-phosphate <=> D-Fructose 6-phosphate. Reaction R13199 (DVA43_16385), as in step 9 of reaction sequence 1.
3. D-Fructose 6-phosphate => D-Fructose 1,6-bisphosphate. ATP + D-Fructose 6-phosphate <=> ADP + D-Fructose 1,6-bisphosphate (R00756, EC 2.7.1.11). Catalysed by 6-phosphofructokinase 1: pfkA (DVA43_18455); 6-phosphofructokinase 2: DVA43_08240.
4. D-Fructose 1,6-bisphosphate <=> Glycerone phosphate + D-Glyceraldehyde 3-phosphate (R01068, EC 4.1.2.13). Catalysed by fructose-bisphosphate aldolase, class II: DVA43_16125, DVA43_22630; fructose-bisphosphate aldolase, class I: DVA43_02545.
5. Glycerone phosphate <=> D-Glyceraldehyde 3-phosphate. D-Glyceraldehyde 3-phosphate <=> Glycerone phosphate (R01015, EC 5.3.1.1). Catalysed by triosephosphate isomerase (TIM): DVA43_18475.
6. D-Glyceraldehyde 3-phosphate <=> 3-Phospho-D-glyceroyl phosphate. D-Glyceraldehyde 3-phosphate + Orthophosphate + NAD+ <=> 3-Phospho-D-glyceroyl phosphate + NADH + H+ (R01061, EC 1.2.1.12). Catalysed by glyceraldehyde 3-phosphate dehydrogenase (phosphorylating): gap (DVA43_05435), DVA43_08475.
7. 3-Phospho-D-glyceroyl phosphate <=> 3-Phospho-D-glycerate. ATP + 3-Phospho-D-glycerate <=> ADP + 3-Phospho-D-glyceroyl phosphate (R01512, EC 2.7.2.3). Catalysed by phosphoglycerate kinase: DVA43_22625.
8. 3-Phospho-D-glycerate <=> 2-Phospho-D-glycerate. 2-Phospho-D-glycerate <=> 3-Phospho-D-glycerate (R01518, EC 5.4.2.11, 5.4.2.12). Catalysed by 2,3-bisphosphoglycerate-dependent phosphoglycerate mutase: DVA43_11190; 2,3-bisphosphoglycerate-independent phosphoglycerate mutase: DVA43_16980; 2,3-bisphosphoglycerate-dependent phosphoglycerate mutase: DVA43_14455.
9. 2-Phospho-D-glycerate <=> Phosphoenolpyruvate. 2-Phospho-D-glycerate <=> Phosphoenolpyruvate + H2O (R00658, EC 4.2.1.11). Catalysed by enolase 1/2/3: DVA43_23210.
10. Phosphoenolpyruvate => Pyruvate. ATP + Pyruvate <=> ADP + Phosphoenolpyruvate (R00200, EC 2.7.1.40). Catalysed by pyruvate kinase: pyk (DVA43_03700), DVA43_07995.

## Reaction sequence 3
1. Acetyl-CoA + Oxaloacetate <=> Citrate. Citrate + CoA <=> Acetyl-CoA + H2O + Oxaloacetate (R00351, EC 2.3.3.1). Catalysed by citrate synthase: DVA43_11345.
2. Citrate => Isocitrate. Citrate <=> cis-Aconitate + H2O (R01325, EC 4.2.1.3). Catalysed by aconitate hydratase 2 / 2-methylisocitrate dehydratase: acnB (DVA43_13895); aconitate hydratase A / 2-methylisocitrate dehydratase: acnA (DVA43_04800). Then: Isocitrate <=> cis-Aconitate + H2O (R01900, EC 4.2.1.3). Catalysed by aconitate hydratase 2 / 2-methylisocitrate dehydratase: acnB; aconitate hydratase A / 2-methylisocitrate dehydratase: acnA. Alternatively: Citrate <=> Isocitrate (R01324, EC 4.2.1.3). Catalysed by aconitate hydratase 2 / 2-methylisocitrate dehydratase: acnB; aconitate hydratase A / 2-methylisocitrate dehydratase: acnA.
3. Isocitrate => 2-Oxoglutarate. Isocitrate + NADP+ <=> Oxalosuccinate + NADPH + H+ (R01899, EC 1.1.1.42). Catalysed by isocitrate dehydrogenase: DVA43_08585, DVA43_08860. Then: Oxalosuccinate <=> 2-Oxoglutarate + CO2 (R00268, EC 1.1.1.42). Catalysed by isocitrate dehydrogenase: DVA43_08585, DVA43_08860. Alternatively: Isocitrate + NADP+ <=> 2-Oxoglutarate + CO2 + NADPH + H+ (R00267, EC 1.1.1.42). Catalysed by isocitrate dehydrogenase: DVA43_08585, DVA43_08860.
4. 2-Oxoglutarate + Enzyme N6-(lipoyl)lysine => [Dihydrolipoyllysine-residue succinyltransferase] S-succinyldihydrolipoyllysine. 2-Oxoglutarate + Thiamin diphosphate <=> 3-Carboxy-1-hydroxypropyl-ThPP + CO2 (R00621, EC 1.2.4.2). Catalysed by 2-oxoglutarate dehydrogenase E1 component: sucA (DVA43_11315). Then: 3-Carboxy-1-hydroxypropyl-ThPP + Enzyme N6-(lipoyl)lysine <=> [Dihydrolipoyllysine-residue succinyltransferase] S-succinyldihydrolipoyllysine + Thiamin diphosphate (R03316, EC 1.2.4.2). Catalysed by 2-oxoglutarate dehydrogenase E1 component: sucA. Alternatively: 2-Oxoglutarate + Enzyme N6-(lipoyl)lysine <=> [Dihydrolipoyllysine-residue succinyltransferase] S-succinyldihydrolipoyllysine + CO2 (R01700, EC 1.2.4.2). Catalysed by 2-oxoglutarate dehydrogenase E1 component: sucA.
5. [Dihydrolipoyllysine-residue succinyltransferase] S-succinyldihydrolipoyllysine => Succinyl-CoA + Enzyme N6-(dihydrolipoyl)lysine. Succinyl-CoA + Enzyme N6-(dihydrolipoyl)lysine <=> CoA + [Dihydrolipoyllysine-residue succinyltransferase] S-succinyldihydrolipoyllysine (R02570, EC 2.3.1.61). Catalysed by 2-oxoglutarate dehydrogenase E2 component (dihydrolipoamide succinyltransferase): DVA43_11310.
6. Enzyme N6-(dihydrolipoyl)lysine => Enzyme N6-(lipoyl)lysine. Enzyme N6-(dihydrolipoyl)lysine + NAD+ <=> Enzyme N6-(lipoyl)lysine + NADH + H+ (R07618, EC 1.8.1.4). Catalysed by dihydrolipoyl dehydrogenase: lpdA (DVA43_13915).
7. Succinyl-CoA <=> Succinate. ATP + Succinate + CoA <=> ADP + Orthophosphate + Succinyl-CoA (R00405, EC 6.2.1.5). Catalysed by succinyl-CoA synthetase alpha subunit: DVA43_11300; succinyl-CoA synthetase beta subunit: DVA43_11305.
8. Succinate <=> Fumarate. Quinone + Succinate <=> Hydroquinone + Fumarate (R02164, EC 1.3.5.1). Catalysed by succinate dehydrogenase flavoprotein subunit: DVA43_11325; succinate dehydrogenase iron-sulfur subunit: DVA43_11320; succinate dehydrogenase cytochrome b subunit: DVA43_11335; succinate dehydrogenase membrane anchor subunit: DVA43_11330; succinate dehydrogenase flavoprotein subunit: DVA43_15770; succinate dehydrogenase iron-sulfur subunit: DVA43_15775; succinate dehydrogenase subunit C: DVA43_15780; succinate dehydrogenase subunit D: DVA43_15785.
9. Fumarate <=> (S)-Malate. (S)-Malate <=> Fumarate + H2O (R01082, EC 4.2.1.2). Catalysed by fumarate hydratase, class I: DVA43_07585; fumarate hydratase, class II: fumC (DVA43_07580).
10. (S)-Malate => Oxaloacetate. (S)-Malate + NAD+ <=> Oxaloacetate + NADH + H+ (R00342, EC 1.1.1.37). Catalysed by malate dehydrogenase: DVA43_20525. Alternatively: (S)-Malate + Quinone <=> Oxaloacetate + Hydroquinone (R00361, EC 1.1.5.4). Catalysed by malate dehydrogenase (quinone): mqo (DVA43_01960).

## Reaction sequence 4
1. Acetyl-CoA + Oxaloacetate <=> Citrate. Reaction R00351 (DVA43_11345), as in step 1 of reaction sequence 3.
2. Citrate => cis-Aconitate. Reaction R01325 (acnB, acnA), as in step 2 of reaction sequence 3.
3. cis-Aconitate => Isocitrate. Reaction R01900 (acnB, acnA), as in step 2 of reaction sequence 3.
4. Isocitrate => Glyoxylate. Isocitrate <=> Succinate + Glyoxylate (R00479, EC 4.1.3.1). Catalysed by isocitrate/methylisocitrate lyase: DVA43_16450.
5. Acetyl-CoA + Glyoxylate <=> (S)-Malate. (S)-Malate + CoA <=> Acetyl-CoA + H2O + Glyoxylate (R00472, EC 2.3.3.9). Catalysed by malate synthase: DVA43_16455.
6. (S)-Malate <=> Oxaloacetate. Reaction R00342 (DVA43_20525), as in step 10 of reaction sequence 3.

## Reaction sequence 5
1. beta-D-Glucose 6-phosphate => D-Glucono-1,5-lactone 6-phosphate. Reaction R02736 (zwf), as in step 1 of reaction sequence 1.
2. D-Glucono-1,5-lactone 6-phosphate => 6-Phospho-D-gluconate. Reaction R02035 (DVA43_11125, DVA43_15360), as in step 2 of reaction sequence 1.
3. 6-Phospho-D-gluconate => 2-Dehydro-3-deoxy-6-phospho-D-gluconate. 6-Phospho-D-gluconate <=> 2-Dehydro-3-deoxy-6-phospho-D-gluconate + H2O (R02036, EC 4.2.1.12). Catalysed by phosphogluconate dehydratase: edd (DVA43_03715).
4. 2-Dehydro-3-deoxy-6-phospho-D-gluconate <=> D-Glyceraldehyde 3-phosphate + Pyruvate (R05605, EC 4.1.2.14). Catalysed by 2-dehydro-3-deoxyphosphogluconate aldolase / (4S)-4-hydroxy-2-oxoglutarate aldolase: DVA43_03720.

## Reaction sequence 6
1. Glycine + Lipoylprotein <=> [Protein]-S8-aminomethyldihydrolipoyllysine + CO2 (R03425, EC 1.4.4.2). Catalysed by glycine cleavage system P protein (glycine dehydrogenase): DVA43_22730.
2. [Protein]-S8-aminomethyldihydrolipoyllysine + Tetrahydrofolate <=> Dihydrolipoylprotein + 5,10-Methylenetetrahydrofolate + Ammonia (R04125, EC 2.1.2.10). Catalysed by glycine cleavage system T protein (aminomethyltransferase): gcvT (DVA43_22720).
3. Dihydrolipoylprotein => Lipoylprotein. Dihydrolipoylprotein + NAD+ <=> Lipoylprotein + NADH + H+ (R03815, EC 1.8.1.4). Catalysed by dihydrolipoyl dehydrogenase: lpdA.
4. From the substrate of step 2: Glycine + Tetrahydrofolate => Ammonia + 5,10-Methylenetetrahydrofolate. Glycine + Tetrahydrofolate + NAD+ <=> 5,10-Methylenetetrahydrofolate + Ammonia + CO2 + NADH + H+ (R01221, EC 1.4.1.27). Catalysed by glycine cleavage system P protein (glycine dehydrogenase): DVA43_22730; dihydrolipoyl dehydrogenase: lpdA; glycine cleavage system T protein (aminomethyltransferase): gcvT; glycine cleavage system H protein: gcvH (DVA43_22725).

## Reaction sequence 7
1. 3-Phospho-D-glycerate => 3-Phosphonooxypyruvate. 3-Phospho-D-glycerate + NAD+ <=> 3-Phosphonooxypyruvate + NADH + H+ (R01513, EC 1.1.1.95). Catalysed by D-3-phosphoglycerate dehydrogenase / 2-oxoglutarate reductase: DVA43_10720, DVA43_22665.
2. 3-Phosphonooxypyruvate => O-Phospho-L-serine. O-Phospho-L-serine + 2-Oxoglutarate <=> 3-Phosphonooxypyruvate + L-Glutamate (R04173, EC 2.6.1.52). Catalysed by phosphoserine aminotransferase: DVA43_10105.
3. O-Phospho-L-serine => L-Serine. O-Phospho-L-serine + H2O <=> L-Serine + Orthophosphate (R00582, EC 3.1.3.3). Catalysed by phosphoserine phosphatase: DVA43_14495.

## Reaction sequence 8
1. Pyruvate + Thiamin diphosphate => 2-(alpha-Hydroxyethyl)thiamine diphosphate. Pyruvate + Thiamin diphosphate <=> 2-(alpha-Hydroxyethyl)thiamine diphosphate + CO2 (R00014, EC 1.2.4.1). Catalysed by pyruvate dehydrogenase E1 component: aceE (DVA43_13925).
2. 2-(alpha-Hydroxyethyl)thiamine diphosphate + Enzyme N6-(lipoyl)lysine <=> [Dihydrolipoyllysine-residue acetyltransferase] S-acetyldihydrolipoyllysine + Thiamin diphosphate (R03270, EC 1.2.4.1). Catalysed by pyruvate dehydrogenase E1 component: aceE.
3. [Dihydrolipoyllysine-residue acetyltransferase] S-acetyldihydrolipoyllysine => Acetyl-CoA + Enzyme N6-(dihydrolipoyl)lysine. Acetyl-CoA + Enzyme N6-(dihydrolipoyl)lysine <=> CoA + [Dihydrolipoyllysine-residue acetyltransferase] S-acetyldihydrolipoyllysine (R02569, EC 2.3.1.12). Catalysed by pyruvate dehydrogenase E2 component (dihydrolipoyllysine-residue acetyltransferase): DVA43_13920.
Alternative to steps 1-3: Pyruvate => Acetyl-CoA. Pyruvate + CoA + NAD+ <=> Acetyl-CoA + CO2 + NADH + H+ (R00209, EC 1.2.1.104). Catalysed by pyruvate dehydrogenase E1 component: aceE; dihydrolipoyl dehydrogenase: lpdA; pyruvate dehydrogenase E2 component (dihydrolipoyllysine-residue acetyltransferase): DVA43_13920. Alternatively: 2 Reduced ferredoxin + Acetyl-CoA + CO2 + 2 H+ <=> 2 Oxidized ferredoxin + Pyruvate + CoA (R01196, EC 1.2.7.1). Catalysed by pyruvate-ferredoxin/flavodoxin oxidoreductase: nifJ (DVA43_05170). Alternatively: Pyruvate + CoA + Oxidized flavodoxin <=> Acetyl-CoA + CO2 + Reduced flavodoxin (R10866, EC 1.2.8.1). Catalysed by pyruvate-ferredoxin/flavodoxin oxidoreductase: nifJ.
4. Enzyme N6-(dihydrolipoyl)lysine => Enzyme N6-(lipoyl)lysine. Reaction R07618 (lpdA), as in step 6 of reaction sequence 3.

## Reaction sequence 9
1. L-Serine => O-Acetyl-L-serine. L-Serine + Acetyl-CoA <=> O-Acetyl-L-serine + CoA (R00586, EC 2.3.1.30). Catalysed by serine O-acetyltransferase: DVA43_16955.
2. O-Acetyl-L-serine + Hydrogen sulfide => L-Cysteine. O-Acetyl-L-serine + Hydrogen sulfide <=> L-Cysteine + Acetate (R00897, EC 2.5.1.47). Catalysed by cysteine synthase: cysK (DVA43_01195), DVA43_12645.

## Reaction sequence 10
1. Acetyl-CoA <=> Acetyl phosphate. Acetyl-CoA + Orthophosphate <=> CoA + Acetyl phosphate (R00230, EC 2.3.1.8). Catalysed by phosphate acetyltransferase: DVA43_01650.
2. Acetyl phosphate <=> Acetate. ATP + Acetate <=> ADP + Acetyl phosphate (R00315, EC 2.7.2.1). Catalysed by acetate kinase: DVA43_01655.

## Reaction sequence 11 (genes listed for only part of it)
1. CO2 + D-Ribulose 1,5-bisphosphate => 3-Phospho-D-glycerate. Reaction R00024. No gene is listed for this step.
2. 3-Phospho-D-glycerate <=> 3-Phospho-D-glyceroyl phosphate. Reaction R01512 (DVA43_22625), as in step 7 of reaction sequence 2.
3. 3-Phospho-D-glyceroyl phosphate <=> D-Glyceraldehyde 3-phosphate. Reaction R01061 (gap, DVA43_08475), as in step 6 of reaction sequence 2.
4. D-Glyceraldehyde 3-phosphate <=> Glycerone phosphate. Reaction R01015 (DVA43_18475), as in step 5 of reaction sequence 2.
5. D-Glyceraldehyde 3-phosphate + Glycerone phosphate <=> D-Fructose 1,6-bisphosphate. Reaction R01068 (DVA43_16125, DVA43_22630, DVA43_02545), as in step 4 of reaction sequence 2.
6. D-Fructose 1,6-bisphosphate => D-Fructose 6-phosphate. D-Fructose 1,6-bisphosphate + H2O <=> D-Fructose 6-phosphate + Orthophosphate (R00762, EC 3.1.3.11). Catalysed by fructose-1,6-bisphosphatase II: glpX (DVA43_18495); fructose-1,6-bisphosphatase I: DVA43_15430.
7. D-Fructose 6-phosphate + D-Glyceraldehyde 3-phosphate <=> D-Erythrose 4-phosphate + D-Xylulose 5-phosphate. Reaction R01067 (tkt, DVA43_12135, DVA43_12140), as in step 8 of reaction sequence 1.
8. D-Erythrose 4-phosphate + Glycerone phosphate => Sedoheptulose 1,7-bisphosphate. Sedoheptulose 1,7-bisphosphate <=> Glycerone phosphate + D-Erythrose 4-phosphate (R01829, EC 4.1.2.13). Catalysed by fructose-bisphosphate aldolase, class II: DVA43_16125, DVA43_22630; fructose-bisphosphate aldolase, class I: DVA43_02545.
9. From the product of step 7: D-Erythrose 4-phosphate + D-Fructose 6-phosphate <=> Sedoheptulose 7-phosphate + D-Glyceraldehyde 3-phosphate. Reaction R08575 (tal), as in step 7 of reaction sequence 1.
10. From the product of step 8: Sedoheptulose 1,7-bisphosphate => Sedoheptulose 7-phosphate. Reaction R01845. No gene is listed for this step.
11. Sedoheptulose 7-phosphate + D-Glyceraldehyde 3-phosphate <=> D-Ribose 5-phosphate + D-Xylulose 5-phosphate. Reaction R01641 (tkt, DVA43_12135, DVA43_12140), as in step 6 of reaction sequence 1.
12. D-Ribose 5-phosphate <=> D-Ribulose 5-phosphate. Reaction R01056 (DVA43_22655), as in step 5 of reaction sequence 1.
13. From the product of step 11: D-Xylulose 5-phosphate <=> D-Ribulose 5-phosphate. Reaction R01529 (DVA43_19830), as in step 4 of reaction sequence 1.
14. D-Ribulose 5-phosphate => D-Ribulose 1,5-bisphosphate. ATP + D-Ribulose 5-phosphate <=> ADP + D-Ribulose 1,5-bisphosphate (R01523, EC 2.7.1.19). Catalysed by phosphoribulokinase: DVA43_19920.

## Reaction sequence 12 (genes listed for only part of it)
1. Acetyl-CoA <=> Pyruvate. Reaction R01196 (nifJ), as in the alternative to steps 1-3 of reaction sequence 8. Alternatively: Reaction R10866 (nifJ), as in the alternative to steps 1-3 of reaction sequence 8.
2. Pyruvate => Phosphoenolpyruvate. ATP + Pyruvate + H2O <=> AMP + Phosphoenolpyruvate + Orthophosphate (R00199, EC 2.7.9.2). Catalysed by pyruvate, water dikinase: DVA43_08130.
3. Phosphoenolpyruvate => Oxaloacetate. Orthophosphate + Oxaloacetate <=> H2O + Phosphoenolpyruvate + CO2 (R00345, EC 4.1.1.31). Catalysed by phosphoenolpyruvate carboxylase: DVA43_18600.
4. Oxaloacetate <=> (S)-Malate. Reaction R00342 (DVA43_20525), as in step 10 of reaction sequence 3.
5. (S)-Malate <=> Fumarate. Reaction R01082 (DVA43_07585, fumC), as in step 9 of reaction sequence 3.
6. Fumarate <=> Succinate. Reaction R02164 (DVA43_11325, DVA43_11320, DVA43_11335, DVA43_11330, DVA43_15770, DVA43_15775, DVA43_15780, DVA43_15785), as in step 8 of reaction sequence 3.
7. Succinate <=> Succinyl-CoA. Reaction R00405 (DVA43_11300, DVA43_11305), as in step 7 of reaction sequence 3.
8. Succinyl-CoA <=> 2-Oxoglutarate. Reaction R01197. No gene is listed for this step.
9. 2-Oxoglutarate <=> Isocitrate. Reaction R00267 (DVA43_08585, DVA43_08860), as in step 3 of reaction sequence 3.
10. Isocitrate => cis-Aconitate. Reaction R01900 (acnB, acnA), as in step 2 of reaction sequence 3.
11. cis-Aconitate => Citrate. Reaction R01325 (acnB, acnA), as in step 2 of reaction sequence 3.
12. Citrate => (3S)-Citryl-CoA. Reaction R01322. No gene is listed for this step.
13. (3S)-Citryl-CoA => Oxaloacetate + Acetyl-CoA. Reaction R00354. No gene is listed for this step.

## Reaction sequence 13 (genes listed for only part of it)
1. Glycine => L-Serine. 5,10-Methylenetetrahydrofolate + Glycine + H2O <=> Tetrahydrofolate + L-Serine (R00945, EC 2.1.2.1). Catalysed by glycine hydroxymethyltransferase: DVA43_00420.
2. L-Serine => Hydroxypyruvate. Reaction R00588. No gene is listed for this step.
3. Hydroxypyruvate => D-Glycerate. Reaction R01388. No gene is listed for this step.
4. D-Glycerate => 2-Phospho-D-glycerate. D-Glycerate + ATP <=> 2-Phospho-D-glycerate + ADP (R08572, EC 2.7.1.165). Catalysed by glycerate 2-kinase: DVA43_06060.
5. 2-Phospho-D-glycerate <=> Phosphoenolpyruvate. Reaction R00658 (DVA43_23210), as in step 9 of reaction sequence 2.
6. Phosphoenolpyruvate => Oxaloacetate. Reaction R00345 (DVA43_18600), as in step 3 of reaction sequence 12.
7. Oxaloacetate <=> (S)-Malate. Reaction R00342 (DVA43_20525), as in step 10 of reaction sequence 3.
8. (S)-Malate => L-Malyl-CoA. Reaction R01256. No gene is listed for this step.
9. L-Malyl-CoA <=> Glyoxylate. Reaction R00473. No gene is listed for this step.
10. Glyoxylate => Glycine. Reaction R00588. No gene is listed for this step.

## Further reactions
Acetyl-CoA => Malonyl-CoA. ATP + Acetyl-CoA + HCO3- <=> ADP + Orthophosphate + Malonyl-CoA (R00742, EC 6.4.1.2). Catalysed by acetyl-CoA carboxylase, biotin carboxylase subunit: accC (DVA43_20400); acetyl-CoA carboxylase carboxyl transferase subunit alpha: accA (DVA43_13570); acetyl-CoA carboxylase carboxyl transferase subunit beta: accD (DVA43_01560); acetyl-CoA carboxylase biotin carboxyl carrier protein: DVA43_20405.
3-Hydroxypropionyl-CoA => Propenoyl-CoA. 3-Hydroxypropionyl-CoA <=> Propenoyl-CoA + H2O (R03045, EC 4.2.1.17). Catalysed by 3-hydroxyacyl-CoA dehydrogenase / enoyl-CoA hydratase / 3-hydroxybutyryl-CoA epimerase: fadJ (DVA43_01470); 3-hydroxyacyl-CoA dehydrogenase / enoyl-CoA hydratase / 3-hydroxybutyryl-CoA epimerase / enoyl-CoA isomerase: fadB (DVA43_19080).
Crotonoyl-CoA <=> (S)-3-Hydroxybutanoyl-CoA. (S)-3-Hydroxybutanoyl-CoA <=> Crotonoyl-CoA + H2O (R03026, EC 4.2.1.17). Catalysed by 3-hydroxyacyl-CoA dehydrogenase / enoyl-CoA hydratase / 3-hydroxybutyryl-CoA epimerase: fadJ; 3-hydroxyacyl-CoA dehydrogenase / enoyl-CoA hydratase / 3-hydroxybutyryl-CoA epimerase / enoyl-CoA isomerase: fadB.
(S)-3-Hydroxybutanoyl-CoA <=> Acetoacetyl-CoA. (S)-3-Hydroxybutanoyl-CoA + NAD+ <=> Acetoacetyl-CoA + NADH + H+ (R01975, EC 1.1.1.35). Catalysed by 3-hydroxyacyl-CoA dehydrogenase / enoyl-CoA hydratase / 3-hydroxybutyryl-CoA epimerase: fadJ; 3-hydroxyacyl-CoA dehydrogenase / enoyl-CoA hydratase / 3-hydroxybutyryl-CoA epimerase / enoyl-CoA isomerase: fadB.
Acetoacetyl-CoA <=> Acetyl-CoA. 2 Acetyl-CoA <=> CoA + Acetoacetyl-CoA (R00238, EC 2.3.1.9). Catalysed by acetyl-CoA C-acetyltransferase: DVA43_22890.
Hydrogen peroxide => Oxygen. 2 Hydrogen peroxide <=> Oxygen + 2 H2O (R00009, EC 1.11.1.6). Catalysed by catalase: DVA43_08285.
(S)-Malate <=> Pyruvate. (S)-Malate + NAD+ <=> Pyruvate + CO2 + NADH + H+ (R00214, EC 1.1.1.38). Catalysed by malate dehydrogenase (oxaloacetate-decarboxylating): DVA43_06325.
Acetate => Acetyl-CoA. ATP + Acetate + CoA <=> AMP + Diphosphate + Acetyl-CoA (R00235, EC 6.2.1.1). Catalysed by acetyl-CoA synthetase: acs (DVA43_16155).
CO2 => Formate. CO2 + Hydrogen <=> Formate (R12754, EC 1.17.98.5). Catalysed by formate dehydrogenase (hydrogenase) / hydrogen-dependent carbon dioxide reductase: DVA43_11925, DVA43_11940, DVA43_16140.
10-Formyltetrahydrofolate => 5,10-Methenyltetrahydrofolate. 5,10-Methenyltetrahydrofolate + H2O <=> 10-Formyltetrahydrofolate + H+ (R01655, EC 3.5.4.9). Catalysed by methylenetetrahydrofolate dehydrogenase (NADP+) / methenyltetrahydrofolate cyclohydrolase: DVA43_12305.
5,10-Methenyltetrahydrofolate => 5,10-Methylenetetrahydrofolate. 5,10-Methylenetetrahydrofolate + NADP+ <=> 5,10-Methenyltetrahydrofolate + NADPH (R01220, EC 1.5.1.5). Catalysed by methylenetetrahydrofolate dehydrogenase (NADP+) / methenyltetrahydrofolate cyclohydrolase: DVA43_12305.
5,10-Methylenetetrahydrofolate => 5-Methyltetrahydrofolate. 5-Methyltetrahydrofolate + NAD+ <=> 5,10-Methylenetetrahydrofolate + NADH + H+ (R07168, EC 1.5.1.54). Catalysed by methylenetetrahydrofolate reductase (NADH): DVA43_18575.
2-Dehydro-3-deoxy-D-gluconate => 2-Dehydro-3-deoxy-6-phospho-D-gluconate. ATP + 2-Dehydro-3-deoxy-D-gluconate <=> ADP + 2-Dehydro-3-deoxy-6-phospho-D-gluconate (R01541, EC 2.7.1.45). Catalysed by 2-dehydro-3-deoxygluconokinase: DVA43_16735, DVA43_19155.
Oxaloacetate => Phosphoenolpyruvate. ATP + Oxaloacetate <=> ADP + Phosphoenolpyruvate + CO2 (R00341, EC 4.1.1.49). Catalysed by phosphoenolpyruvate carboxykinase (ATP): pckA (DVA43_19740).
(S)-Malate <=> Pyruvate + CO2. (S)-Malate + NADP+ <=> Pyruvate + CO2 + NADPH + H+ (R00216, EC 1.1.1.40). Catalysed by malate dehydrogenase (oxaloacetate-decarboxylating)(NADP+): DVA43_01110.
D-Ribose 5-phosphate <=> 5-Phospho-alpha-D-ribose 1-diphosphate. ATP + D-Ribose 5-phosphate <=> AMP + 5-Phospho-alpha-D-ribose 1-diphosphate (R01049, EC 2.7.6.1). Catalysed by ribose-phosphate pyrophosphokinase: DVA43_04385.
(Z)-But-2-ene-1,2,3-tricarboxylate <=> (2S,3R)-3-Hydroxybutane-1,2,3-tricarboxylate. (2S,3R)-3-Hydroxybutane-1,2,3-tricarboxylate <=> (Z)-But-2-ene-1,2,3-tricarboxylate + H2O (R04425, EC 4.2.1.99). Catalysed by aconitate hydratase 2 / 2-methylisocitrate dehydratase: acnB; aconitate hydratase A / 2-methylisocitrate dehydratase: acnA.
Succinate semialdehyde <=> 4-Hydroxybutanoic acid. 4-Hydroxybutanoic acid + NAD+ <=> Succinate semialdehyde + NADH + H+ (R01644, EC 1.1.1.61). Catalysed by 4-hydroxybutyrate dehydrogenase / sulfolactaldehyde 3-reductase: DVA43_18260.
(S)-3-Hydroxybutanoyl-CoA <=> Acetoacetyl-CoA. (S)-3-Hydroxybutanoyl-CoA + NADP+ <=> Acetoacetyl-CoA + NADPH + H+ (R01976, EC 1.1.1.157). Catalysed by 3-hydroxybutyryl-CoA dehydrogenase: DVA43_05270.
2-Oxoglutarate => Succinyl-CoA. 2-Oxoglutarate + CoA + NAD+ <=> Succinyl-CoA + CO2 + NADH + H+ (R08549, EC 1.2.1.105). Catalysed by 2-oxoglutarate dehydrogenase E1 component: sucA; dihydrolipoyl dehydrogenase: lpdA; 2-oxoglutarate dehydrogenase E2 component (dihydrolipoamide succinyltransferase): DVA43_11310.
alpha-D-Glucose 6-phosphate <=> beta-D-Fructose 6-phosphate (R02740, EC 5.3.1.9). Catalysed by glucose-6-phosphate isomerase: DVA43_16385.
L-Serine => Ammonia + Pyruvate. L-Serine <=> Pyruvate + Ammonia (R00220, EC 4.3.1.17, 4.3.1.19). Catalysed by L-serine dehydratase: DVA43_04035, DVA43_23125; threonine dehydratase: ilvA (DVA43_18740).
Ammonia => Carbamoyl phosphate. ATP + Ammonia + HCO3- <=> ADP + Carbamoyl phosphate + H2O (R00150, EC 2.7.2.2). Catalysed by carbamate kinase: DVA43_23680.
Formate => CO2. Formate + NAD+ <=> H+ + CO2 + NADH (R00519, EC 1.17.1.9). Catalysed by formate dehydrogenase major subunit: fdnG (DVA43_18320); formate dehydrogenase iron-sulfur subunit: fdxH (DVA43_18315); formate dehydrogenase subunit gamma: DVA43_18310.
D-Gluconic acid => 6-Phospho-D-gluconate. ATP + D-Gluconic acid <=> ADP + 6-Phospho-D-gluconate (R01737, EC 2.7.1.12). Catalysed by gluconokinase: DVA43_19585.
Formaldehyde => Formate. S-Formylglutathione + H2O <=> Formate + Glutathione (R00527, EC 3.1.2.12). Catalysed by S-formylglutathione hydrolase: fghA (DVA43_02190).
Formaldehyde => Formate. Formaldehyde + NAD+ + H2O <=> Formate + NADH + H+ (R00604, EC 1.2.1.46). Catalysed by glutathione-independent formaldehyde dehydrogenase: DVA43_21790.
Formaldehyde => Formate. S-(Hydroxymethyl)glutathione + NAD+ <=> S-Formylglutathione + NADH + H+ (R06983, EC 1.1.1.284). Catalysed by S-(hydroxymethyl)glutathione dehydrogenase / alcohol dehydrogenase: DVA43_05625.

This pathway is Carbon metabolism - Leclercia sp. W6.
KEGG pathway ley01200
Class: Pathway map

Carbon metabolism is the most basic aspect of life. This map presents an overall view of central carbon metabolism, where the number of carbons is shown for each compound denoted by a circle, excluding a cofactor (CoA, CoM, THF, or THMPT) that is replaced by an asterisk. The map contains carbon utilization pathways of glycolysis (map00010), pentose phosphate pathway (map00030), and citrate cycle (map00020), and six known carbon fixation pathways (map00710 and map00720) as well as some pathways of methane metabolism (map00680). The six carbon fixation pathways are: (1) reductive pentose phosphate cycle (Calvin cycle) in plants and cyanobacteria that perform oxygenic photosynthesis, (2) reductive citrate cycle in photosynthetic green sulfur bacteria and some chemolithoautotrophs, (3) 3-hydroxypropionate bi-cycle in photosynthetic green nonsulfur bacteria, two variants of 4-hydroxybutyrate pathways in Crenarchaeota called (4) hydroxypropionate-hydroxybutyrate cycle and (5) dicarboxylate-hydroxybutyrate cycle, and (6) reductive acetyl-CoA pathway in methanogenic bacteria.

## Modules complete in this genome
Serine biosynthesis, glycerate-3P => serine (M00020)
Cysteine biosynthesis, serine => cysteine (M00021)
Citrate cycle, first carbon oxidation, oxaloacetate => 2-oxoglutarate (M00010)
Citrate cycle, second carbon oxidation, 2-oxoglutarate => oxaloacetate (M00011)
Glyoxylate cycle (M00012)
Glycolysis, core module involving three-carbon compounds (M00002)
Pentose phosphate pathway (Pentose phosphate cycle) (M00004)
PRPP biosynthesis, ribose-5P => PRPP (M00005)
Pentose phosphate pathway, oxidative phase, glucose-6P => ribulose-5P (M00006)
Glycolysis (Embden-Meyerhof pathway), glucose => pyruvate (M00001)
Pentose phosphate pathway, non-oxidative phase, fructose-6P => ribose-5P (M00007)
Entner-Doudoroff pathway, glucose-6P => glyceraldehyde-3P + pyruvate (M00008)
Citrate cycle (TCA cycle, Krebs cycle) (M00009)
Glycine cleavage system (M00621)
Phosphate acetyltransferase-acetate kinase pathway, acetyl-CoA => acetate (M00579)
CAM (Crassulacean acid metabolism), dark (M00168)
Pyruvate oxidation, pyruvate => acetyl-CoA (M00307)
